Pathway: Metabolic pathways - Stenotrophomonas indicatrix (part 4 of 8)
KEGG pathway sinc01100
Organism: Stenotrophomonas indicatrix (Prokaryotes > Bacteria > other Gammaproteobacteria > Stenotrophomonas)
Derived from the reference map by orthology, which does not show that the pathway is active here.

Proline biosynthesis, glutamate => proline (module M00015, complete in this genome)
3. L-Glutamate 5-semialdehyde <=> (S)-1-Pyrroline-5-carboxylate. L-Glutamate 5-semialdehyde <=> (S)-1-Pyrroline-5-carboxylate + H2O (R03314). Non-enzymatic.
4. (S)-1-Pyrroline-5-carboxylate <=> L-Proline. L-Proline + NADP+ <=> (S)-1-Pyrroline-5-carboxylate + NADPH + H+ (R01251, EC 1.5.1.2). Catalysed by pyrroline-5-carboxylate reductase: proC (DAIF1_09780).

UDP-Glc biosynthesis, Glc => UDP-Glc (module M00549, complete in this genome)
1. alpha-D-Glucose <=> alpha-D-Glucose 6-phosphate. Reaction R01786 (glk_1, glk_2, glk_3), as in step 1 of module M00001.
2. alpha-D-Glucose 6-phosphate <=> D-Glucose 1-phosphate. D-Glucose 1-phosphate <=> alpha-D-Glucose 6-phosphate (R00959, EC 5.4.2.2). Catalysed by phosphomannomutase / phosphoglucomutase: DAIF1_03300, algC (DAIF1_05780).
3. D-Glucose 1-phosphate <=> UDP-glucose. UTP + D-Glucose 1-phosphate <=> Diphosphate + UDP-glucose (R00289, EC 2.7.7.9). Catalysed by UTP--glucose-1-phosphate uridylyltransferase: gtaB (DAIF1_18210).

Betaine biosynthesis, choline => betaine (module M00555, complete in this genome)
1. Choline <=> Betaine aldehyde. Choline + Acceptor <=> Betaine aldehyde + Reduced acceptor (R01025, EC 1.1.99.1). Catalysed by choline dehydrogenase: betA (DAIF1_20030).
2. Betaine aldehyde <=> Betaine. Betaine aldehyde + NAD+ + H2O <=> Betaine + NADH + 2 H+ (R02565, EC 1.2.1.8). Catalysed by betaine-aldehyde dehydrogenase: betB (DAIF1_20040). Alternatively: Betaine aldehyde + NADP+ + H2O <=> Betaine + NADPH + 2 H+ (R02566, EC 1.2.1.8). Catalysed by betaine-aldehyde dehydrogenase: betB.

Phosphatidylethanolamine (PE) biosynthesis, PA => PS => PE (module M00093, complete in this genome)
1. Phosphatidate <=> CDP-diacylglycerol. CTP + Phosphatidate <=> Diphosphate + CDP-diacylglycerol (R01799, EC 2.7.7.41). Catalysed by phosphatidate cytidylyltransferase: cdsA (DAIF1_13430), DAIF1_37840.
2. CDP-diacylglycerol <=> Phosphatidylserine. CDP-diacylglycerol + L-Serine <=> CMP + Phosphatidylserine (R01800, EC 2.7.8.8). Catalysed by CDP-diacylglycerol---serine O-phosphatidyltransferase: DAIF1_05920, DAIF1_25640.
3. Phosphatidylserine <=> Phosphatidylethanolamine. Phosphatidylserine <=> Phosphatidylethanolamine + CO2 (R02055, EC 4.1.1.65). Catalysed by phosphatidylserine decarboxylase: psd (DAIF1_29710).

GDP-Man biosynthesis, Fru-6P => GDP-Man (module M01000, complete in this genome)
1. D-Fructose 6-phosphate <=> D-Mannose 6-phosphate. D-Mannose 6-phosphate <=> D-Fructose 6-phosphate (R00772, EC 5.3.1.8). Catalysed by mannose-1-phosphate guanylyltransferase / mannose-6-phosphate isomerase: algA (DAIF1_05770).
2. D-Mannose 6-phosphate <=> D-Mannose 1-phosphate (R01818, EC 5.4.2.8). Catalysed by phosphomannomutase / phosphoglucomutase: DAIF1_03300, algC.
3. D-Mannose 1-phosphate <=> GDP-mannose. GTP + D-Mannose 1-phosphate <=> Diphosphate + GDP-mannose (R00885, EC 2.7.7.13). Catalysed by mannose-1-phosphate guanylyltransferase / mannose-6-phosphate isomerase: algA.

Glutathione biosynthesis, glutamate => glutathione (module M00118, complete in this genome)
1. L-Glutamate <=> gamma-L-Glutamyl-L-cysteine. ATP + L-Glutamate + L-Cysteine <=> ADP + Orthophosphate + gamma-L-Glutamyl-L-cysteine (R00894, EC 6.3.2.2). Catalysed by glutamate---cysteine ligase: egtA (DAIF1_35180).
2. gamma-L-Glutamyl-L-cysteine <=> Glutathione. ATP + gamma-L-Glutamyl-L-cysteine + Glycine <=> ADP + Orthophosphate + Glutathione (R00497, EC 6.3.2.3). Catalysed by glutathione synthase: gshB (DAIF1_32210).

Proline degradation, proline => glutamate (module M00970, complete in this genome)
1. L-Proline <=> (S)-1-Pyrroline-5-carboxylate. L-Proline + Quinone <=> (S)-1-Pyrroline-5-carboxylate + Hydroquinone (R01253, EC 1.5.5.2). Catalysed by RHH-type transcriptional regulator, proline utilization regulon repressor / proline dehydrogenase / delta 1-pyrroline-5-carboxylate dehydrogenase: putA (DAIF1_03650).
2. (S)-1-Pyrroline-5-carboxylate <=> L-Glutamate 5-semialdehyde. L-Glutamate 5-semialdehyde <=> (S)-1-Pyrroline-5-carboxylate + H2O (R03314). Non-enzymatic.
3. L-Glutamate 5-semialdehyde <=> L-Glutamate. L-Glutamate 5-semialdehyde + NADP+ + H2O <=> L-Glutamate + NADPH + H+ (R13148, EC 1.2.1.88). Catalysed by RHH-type transcriptional regulator, proline utilization regulon repressor / proline dehydrogenase / delta 1-pyrroline-5-carboxylate dehydrogenase: putA.

UDP-GlcA/GalA biosynthesis, UDP-Glc => UDP-GlcA => UDP-GalA (module M00999, complete in this genome)
1. UDP-glucose <=> UDP-glucuronate. UDP-glucose + H2O + 2 NAD+ <=> UDP-glucuronate + 2 NADH + 2 H+ (R00286, EC 1.1.1.22). Catalysed by UDPglucose 6-dehydrogenase: tuaD (DAIF1_27180).
2. UDP-glucuronate <=> UDP-D-galacturonate (R01385, EC 5.1.3.6). Catalysed by UDP-glucuronate 4-epimerase: DAIF1_41060.

Reductive pentose phosphate cycle (Calvin cycle) (module M00165, partly present)
1. CO2 + D-Ribulose 1,5-bisphosphate <=> 3-Phospho-D-glycerate. Reaction R00024. No gene is listed for this step.
2. 3-Phospho-D-glycerate <=> 3-Phospho-D-glyceroyl phosphate. Reaction R01512 (pgk), as in step 7 of module M00001.
3. 3-Phospho-D-glyceroyl phosphate <=> D-Glyceraldehyde 3-phosphate. Reaction R01061 (gapA), as in step 6 of module M00001.
4. D-Glyceraldehyde 3-phosphate <=> Glycerone phosphate. Reaction R01015 (tpiA), as in step 5 of module M00001.
5. D-Glyceraldehyde 3-phosphate + Glycerone phosphate <=> D-Fructose 1,6-bisphosphate. Reaction R01068 (fda), as in step 4 of module M00001.
6. D-Fructose 1,6-bisphosphate <=> D-Fructose 6-phosphate. D-Fructose 1,6-bisphosphate + H2O <=> D-Fructose 6-phosphate + Orthophosphate (R00762, EC 3.1.3.11). Catalysed by fructose-1,6-bisphosphatase I: fbp (DAIF1_00170).
7. D-Fructose 6-phosphate + D-Glyceraldehyde 3-phosphate <=> D-Erythrose 4-phosphate + D-Xylulose 5-phosphate. Reaction R01067 (tktA), as in step 8 of module M00004.
8. D-Erythrose 4-phosphate + Glycerone phosphate <=> Sedoheptulose 1,7-bisphosphate. Sedoheptulose 1,7-bisphosphate <=> Glycerone phosphate + D-Erythrose 4-phosphate (R01829, EC 4.1.2.13). Catalysed by fructose-bisphosphate aldolase, class I: fda.
9. From the product of step 7: D-Erythrose 4-phosphate + D-Fructose 6-phosphate <=> Sedoheptulose 7-phosphate + D-Glyceraldehyde 3-phosphate. Reaction R08575 (tal), as in step 7 of module M00004.
10. From the product of step 8: Sedoheptulose 1,7-bisphosphate <=> Sedoheptulose 7-phosphate. Reaction R01845. No gene is listed for this step.
11. Sedoheptulose 7-phosphate + D-Glyceraldehyde 3-phosphate <=> D-Ribose 5-phosphate + D-Xylulose 5-phosphate. Reaction R01641 (tktA), as in step 6 of module M00004.
12. D-Ribose 5-phosphate <=> D-Ribulose 5-phosphate. Reaction R01056 (rpiA), as in step 5 of module M00004.
13. From the product of step 11: D-Xylulose 5-phosphate <=> D-Ribulose 5-phosphate. Reaction R01529 (rpe), as in step 4 of module M00004.
14. D-Ribulose 5-phosphate <=> D-Ribulose 1,5-bisphosphate. Reaction R01523. No gene is listed for this step.

KDO2-lipid A biosynthesis, Raetz pathway, LpxL-LpxM type (module M00060, partly present)
1. UDP-N-acetyl-alpha-D-glucosamine <=> UDP-3-O-(3-hydroxytetradecanoyl)-N-acetylglucosamine. (3R)-3-Hydroxytetradecanoyl-[acyl-carrier protein] + UDP-N-acetyl-alpha-D-glucosamine <=> Acyl-carrier protein + UDP-3-O-(3-hydroxytetradecanoyl)-N-acetylglucosamine (R04567, EC 2.3.1.129). Catalysed by UDP-N-acetylglucosamine acyltransferase: lpxA (DAIF1_13370).
2. UDP-3-O-(3-hydroxytetradecanoyl)-N-acetylglucosamine <=> UDP-3-O-(3-hydroxytetradecanoyl)-D-glucosamine. UDP-3-O-(3-hydroxytetradecanoyl)-N-acetylglucosamine + H2O <=> UDP-3-O-(3-hydroxytetradecanoyl)-D-glucosamine + Acetate (R04587, EC 3.5.1.108). Catalysed by UDP-3-O-[3-hydroxymyristoyl] N-acetylglucosamine deacetylase: lpxC (DAIF1_06780).
3. UDP-3-O-(3-hydroxytetradecanoyl)-D-glucosamine <=> UDP-2,3-bis(3-hydroxytetradecanoyl)glucosamine. UDP-3-O-(3-hydroxytetradecanoyl)-D-glucosamine + (3R)-3-Hydroxytetradecanoyl-[acyl-carrier protein] <=> UDP-2,3-bis(3-hydroxytetradecanoyl)glucosamine + Acyl-carrier protein (R04550, EC 2.3.1.191). Catalysed by UDP-3-O-[3-hydroxymyristoyl] glucosamine N-acyltransferase: lpxD (DAIF1_13390).
4. UDP-2,3-bis(3-hydroxytetradecanoyl)glucosamine <=> Lipid X. UDP-2,3-bis(3-hydroxytetradecanoyl)glucosamine + H2O <=> UMP + Lipid X (R04549, EC 3.6.1.54). Catalysed by UDP-2,3-diacylglucosamine hydrolase: lpxH_2 (DAIF1_08740).
5. UDP-2,3-bis(3-hydroxytetradecanoyl)glucosamine + Lipid X <=> Lipid A disaccharide. UDP-2,3-bis(3-hydroxytetradecanoyl)glucosamine + Lipid X <=> UDP + Lipid A disaccharide (R04606, EC 2.4.1.182). Catalysed by lipid-A-disaccharide synthase: lpxB (DAIF1_13360).
6. Lipid A disaccharide <=> 2,3,2'3'-Tetrakis(3-hydroxytetradecanoyl)-D-glucosaminyl-1,6-beta-D-glucosamine 1,4'-bisphosphate. ATP + Lipid A disaccharide <=> ADP + 2,3,2'3'-Tetrakis(3-hydroxytetradecanoyl)-D-glucosaminyl-1,6-beta-D-glucosamine 1,4'-bisphosphate (R04657, EC 2.7.1.130). Catalysed by tetraacyldisaccharide 4'-kinase: lpxK (DAIF1_14880).
7. 2,3,2'3'-Tetrakis(3-hydroxytetradecanoyl)-D-glucosaminyl-1,6-beta-D-glucosamine 1,4'-bisphosphate <=> 3-Deoxy-D-manno-octulosonyl-lipid IV(A). 2,3,2'3'-Tetrakis(3-hydroxytetradecanoyl)-D-glucosaminyl-1,6-beta-D-glucosamine 1,4'-bisphosphate + CMP-3-deoxy-D-manno-octulosonate <=> 3-Deoxy-D-manno-octulosonyl-lipid IV(A) + CMP (R04658, EC 2.4.99.12). Catalysed by 3-deoxy-D-manno-octulosonic-acid transferase: waaA (DAIF1_34660).
8. 3-Deoxy-D-manno-octulosonyl-lipid IV(A) <=> KDO2-lipid IVA. 3-Deoxy-D-manno-octulosonyl-lipid IV(A) + CMP-3-deoxy-D-manno-octulosonate <=> KDO2-lipid IVA + CMP (R05074, EC 2.4.99.13). Catalysed by 3-deoxy-D-manno-octulosonic-acid transferase: waaA.
9. KDO2-lipid IVA <=> Lauroyl-KDO2-lipid IV(A). Dodecanoyl-[acyl-carrier protein] + KDO2-lipid IVA <=> Lauroyl-KDO2-lipid IV(A) + Acyl-carrier protein (R05146, EC 2.3.1.241). Catalysed by Kdo2-lipid IVA lauroyltransferase/acyltransferase: lpxL_1 (DAIF1_34670), lpxL_2 (DAIF1_37110).
10. Lauroyl-KDO2-lipid IV(A) <=> KDO2-lipid A. Reaction R05075. No gene is listed for this step.

Methionine biosynthesis, aspartate => homoserine => methionine (module M00017, partly present)
1. L-Aspartate <=> 4-Phospho-L-aspartate. Reaction R00480 (thrA, lysA), as in step 1 of module M00016.
2. 4-Phospho-L-aspartate <=> L-Aspartate 4-semialdehyde. Reaction R02291 (asd2), as in step 2 of module M00016.
3. L-Aspartate 4-semialdehyde <=> L-Homoserine. Reaction R01773 (metL, thrA), as in step 3 of module M00018. Alternatively: Reaction R01775 (metL, thrA), as in step 3 of module M00018.
4. L-Homoserine <=> O-Succinyl-L-homoserine. Succinyl-CoA + L-Homoserine <=> CoA + O-Succinyl-L-homoserine (R01777, EC 2.3.1.46). Catalysed by homoserine O-acetyltransferase/O-succinyltransferase: DAIF1_28100, metXS (DAIF1_31750).
5. O-Succinyl-L-homoserine <=> L-Cystathionine. O-Succinyl-L-homoserine + L-Cysteine <=> L-Cystathionine + Succinate (R03260, EC 2.5.1.48). Catalysed by cystathionine gamma-synthase: metB (DAIF1_31740).
6. From the product of step 3: L-Homoserine <=> O-Phospho-L-homoserine. Reaction R01771 (thrB), as in step 4 of module M00018.
7. O-Phospho-L-homoserine <=> L-Cystathionine. Reaction R13363. No gene is listed for this step.
8. L-Cystathionine <=> L-Homocysteine. Reaction R01286. No gene is listed for this step.
9. L-Homocysteine <=> L-Methionine. 5-Methyltetrahydrofolate + L-Homocysteine <=> Tetrahydrofolate + L-Methionine (R00946, EC 2.1.1.13). Catalysed by 5-methyltetrahydrofolate--homocysteine methyltransferase: metH_1 (DAIF1_27130), metH_2 (DAIF1_27140). Alternatively: 5-Methyltetrahydropteroyltri-L-glutamate + L-Homocysteine <=> Tetrahydropteroyltri-L-glutamate + L-Methionine (R04405, EC 2.1.1.14). Catalysed by 5-methyltetrahydropteroyltriglutamate--homocysteine methyltransferase: xecA1 (DAIF1_21990).

Reductive citrate cycle (Arnon-Buchanan cycle) (module M00173, partly present)
1. Acetyl-CoA <=> Pyruvate. Reaction R01196 or R10866. No gene is listed for this step.
2. Pyruvate <=> Phosphoenolpyruvate. ATP + Pyruvate + H2O <=> AMP + Phosphoenolpyruvate + Orthophosphate (R00199, EC 2.7.9.2). Catalysed by pyruvate, water dikinase: ppsA (DAIF1_25690).
3. Phosphoenolpyruvate <=> Oxaloacetate. Orthophosphate + Oxaloacetate <=> H2O + Phosphoenolpyruvate + CO2 (R00345, EC 4.1.1.31). Catalysed by phosphoenolpyruvate carboxylase: ppc (DAIF1_06950).
4. Oxaloacetate <=> (S)-Malate. Reaction R00342 (mdh), as in step 10 of module M00009.
5. (S)-Malate <=> Fumarate. Reaction R01082 (fumA, fumC), as in step 9 of module M00009.
6. Fumarate <=> Succinate. Reaction R02164 (sdhA, sdhB, sdhC, DAIF1_16240), as in step 8 of module M00009.
7. Succinate <=> Succinyl-CoA. Reaction R00405 (sucD, sucC), as in step 7 of module M00009.
8. Succinyl-CoA <=> 2-Oxoglutarate. Reaction R01197. No gene is listed for this step.
9. 2-Oxoglutarate <=> Isocitrate. Reaction R00267 (icd), as in step 3 of module M00009.
10. Isocitrate <=> cis-Aconitate. Reaction R01900 (acn, acnB), as in step 2 of module M00009.
11. cis-Aconitate <=> Citrate. Reaction R01325 (acn, acnB), as in step 2 of module M00009.
12. Citrate <=> (3S)-Citryl-CoA. Reaction R01322. No gene is listed for this step.
13. (3S)-Citryl-CoA <=> Oxaloacetate + Acetyl-CoA. Reaction R00354. No gene is listed for this step.

C5 isoprenoid biosynthesis, non-mevalonate pathway (module M00096, partly present)
1. D-Glyceraldehyde 3-phosphate + Pyruvate <=> 1-Deoxy-D-xylulose 5-phosphate. Pyruvate + D-Glyceraldehyde 3-phosphate <=> 1-Deoxy-D-xylulose 5-phosphate + CO2 (R05636, EC 2.2.1.7). Catalysed by 1-deoxy-D-xylulose-5-phosphate synthase: dxs_2 (DAIF1_28820).
2. 1-Deoxy-D-xylulose 5-phosphate <=> 2-C-Methyl-D-erythritol 4-phosphate. 2-C-Methyl-D-erythritol 4-phosphate + NADP+ <=> 1-Deoxy-D-xylulose 5-phosphate + NADPH + H+ (R05688, EC 1.1.1.267). Catalysed by 1-deoxy-D-xylulose-5-phosphate reductoisomerase: dxr (DAIF1_13420).
3. 2-C-Methyl-D-erythritol 4-phosphate <=> 4-(Cytidine 5'-diphospho)-2-C-methyl-D-erythritol. 2-C-Methyl-D-erythritol 4-phosphate + CTP <=> 4-(Cytidine 5'-diphospho)-2-C-methyl-D-erythritol + Diphosphate (R05633, EC 2.7.7.60). Catalysed by 2-C-methyl-D-erythritol 4-phosphate cytidylyltransferase: ispD (DAIF1_15470).
4. 4-(Cytidine 5'-diphospho)-2-C-methyl-D-erythritol <=> 2-Phospho-4-(cytidine 5'-diphospho)-2-C-methyl-D-erythritol. 4-(Cytidine 5'-diphospho)-2-C-methyl-D-erythritol + ATP <=> 2-Phospho-4-(cytidine 5'-diphospho)-2-C-methyl-D-erythritol + ADP (R05634, EC 2.7.1.148). Catalysed by 4-diphosphocytidyl-2-C-methyl-D-erythritol kinase: ispE (DAIF1_07810).
5. 2-Phospho-4-(cytidine 5'-diphospho)-2-C-methyl-D-erythritol <=> 2-C-Methyl-D-erythritol 2,4-cyclodiphosphate. 2-Phospho-4-(cytidine 5'-diphospho)-2-C-methyl-D-erythritol <=> 2-C-Methyl-D-erythritol 2,4-cyclodiphosphate + CMP (R05637, EC 4.6.1.12). Catalysed by 2-C-methyl-D-erythritol 2,4-cyclodiphosphate synthase: ispF (DAIF1_15480).
6. 2-C-Methyl-D-erythritol 2,4-cyclodiphosphate <=> 1-Hydroxy-2-methyl-2-butenyl 4-diphosphate. 2-C-Methyl-D-erythritol 2,4-cyclodiphosphate + 2 Reduced ferredoxin <=> 1-Hydroxy-2-methyl-2-butenyl 4-diphosphate + H2O + 2 Oxidized ferredoxin (R08689, EC 1.17.7.1). Catalysed by (E)-4-hydroxy-3-methylbut-2-enyl-diphosphate synthase: ispG (DAIF1_16130). Alternatively: 1-Hydroxy-2-methyl-2-butenyl 4-diphosphate + H2O + Oxidized flavodoxin <=> 2-C-Methyl-D-erythritol 2,4-cyclodiphosphate + Reduced flavodoxin (R10859, EC 1.17.7.3). Catalysed by (E)-4-hydroxy-3-methylbut-2-enyl-diphosphate synthase: ispG.
7. 1-Hydroxy-2-methyl-2-butenyl 4-diphosphate <=> Isopentenyl diphosphate. 1-Hydroxy-2-methyl-2-butenyl 4-diphosphate + 2 Reduced ferredoxin + 2 H+ <=> Isopentenyl diphosphate + 2 Oxidized ferredoxin + H2O (R05884, EC 1.17.7.4). Catalysed by 4-hydroxy-3-methylbut-2-en-1-yl diphosphate reductase: ispH (DAIF1_11960).
8. Isopentenyl diphosphate <=> Dimethylallyl diphosphate. Reaction R01123. No gene is listed for this step.

Pimeloyl-ACP biosynthesis, BioC-BioH pathway, malonyl-ACP => pimeloyl-ACP (module M00572, partly present)
1. Malonyl-[acyl-carrier protein] <=> Malonyl-[acp] methyl ester. S-Adenosyl-L-methionine + Malonyl-[acyl-carrier protein] <=> S-Adenosyl-L-homocysteine + Malonyl-[acp] methyl ester (R09543, EC 2.1.1.197). Catalysed by malonyl-CoA O-methyltransferase: bioC (DAIF1_39790).
2. Malonyl-[acp] methyl ester <=> 3-Ketoglutaryl-[acp] methyl ester. Malonyl-[acp] methyl ester + Malonyl-[acyl-carrier protein] <=> 3-Ketoglutaryl-[acp] methyl ester + CO2 + Acyl-carrier protein (R10115, EC 2.3.1.179, 2.3.1.41). Catalysed by 3-oxoacyl-[acyl-carrier-protein] synthase I: fabB_1, DAIF1_40510; 3-oxoacyl-[acyl-carrier-protein] synthase II: fabF_1, fabF_2, fabB_2.
3. 3-Ketoglutaryl-[acp] methyl ester <=> 3-Hydroxyglutaryl-[acp] methyl ester. 3-Ketoglutaryl-[acp] methyl ester + NADPH + H+ <=> 3-Hydroxyglutaryl-[acp] methyl ester + NADP+ (R10116, EC 1.1.1.100). Catalysed by 3-oxoacyl-[acyl-carrier protein] reductase: fabG_1, budC, fabG_3, fabG_4, fabG_5, fabG_8, fabG_9.
4. 3-Hydroxyglutaryl-[acp] methyl ester <=> Enoylglutaryl-[acp] methyl ester. 3-Hydroxyglutaryl-[acp] methyl ester <=> Enoylglutaryl-[acp] methyl ester + H2O (R10117, EC 4.2.1.59). Catalysed by 3-hydroxyacyl-[acyl-carrier-protein] dehydratase: fabZ.
5. Enoylglutaryl-[acp] methyl ester <=> Glutaryl-[acp] methyl ester. Reaction R10118. No gene is listed for this step.
6. Glutaryl-[acp] methyl ester <=> 3-Ketopimeloyl-[acp] methyl ester. Glutaryl-[acp] methyl ester + Malonyl-[acyl-carrier protein] <=> 3-Ketopimeloyl-[acp] methyl ester + CO2 + Acyl-carrier protein (R10119, EC 2.3.1.179, 2.3.1.41). Catalysed by 3-oxoacyl-[acyl-carrier-protein] synthase I: fabB_1, DAIF1_40510; 3-oxoacyl-[acyl-carrier-protein] synthase II: fabF_1, fabF_2, fabB_2.
7. 3-Ketopimeloyl-[acp] methyl ester <=> 3-Hydroxypimeloyl-[acp] methyl ester. 3-Ketopimeloyl-[acp] methyl ester + NADPH + H+ <=> 3-Hydroxypimeloyl-[acp] methyl ester + NADP+ (R10120, EC 1.1.1.100). Catalysed by 3-oxoacyl-[acyl-carrier protein] reductase: fabG_1, budC, fabG_3, fabG_4, fabG_5, fabG_8, fabG_9.
8. 3-Hydroxypimeloyl-[acp] methyl ester <=> Enoylpimeloyl-[acp] methyl ester. 3-Hydroxypimeloyl-[acp] methyl ester <=> Enoylpimeloyl-[acp] methyl ester + H2O (R10121, EC 4.2.1.59). Catalysed by 3-hydroxyacyl-[acyl-carrier-protein] dehydratase: fabZ.
9. Enoylpimeloyl-[acp] methyl ester <=> Pimeloyl-[acyl-carrier protein] methyl ester. Reaction R10122. No gene is listed for this step.
10. Pimeloyl-[acyl-carrier protein] methyl ester <=> Pimeloyl-[acyl-carrier protein]. Pimeloyl-[acyl-carrier protein] methyl ester + H2O <=> Pimeloyl-[acyl-carrier protein] + Methanol (R09725, EC 3.1.1.85). Catalysed by pimeloyl-[acyl-carrier protein] methyl ester esterase: bioH (DAIF1_39770).

NAD biosynthesis, tryptophan => quinolinate => NAD (module M00912, partly present)
1. L-Tryptophan <=> L-Formylkynurenine. L-Tryptophan + Oxygen <=> L-Formylkynurenine (R00678, EC 1.13.11.11). Catalysed by tryptophan 2,3-dioxygenase: kynA (DAIF1_38760).
2. L-Formylkynurenine <=> L-Kynurenine. Reaction R01959. No gene is listed for this step.
3. L-Kynurenine <=> 3-Hydroxy-L-kynurenine. L-Kynurenine + Oxygen + NADPH + H+ <=> 3-Hydroxy-L-kynurenine + NADP+ + H2O (R01960, EC 1.14.13.9). Catalysed by kynurenine 3-monooxygenase: kmo_2 (DAIF1_26990).
4. 3-Hydroxy-L-kynurenine <=> 3-Hydroxyanthranilate. 3-Hydroxy-L-kynurenine + H2O <=> 3-Hydroxyanthranilate + L-Alanine (R02668, EC 3.7.1.3). Catalysed by kynureninase: kynU (DAIF1_26980).
5. 3-Hydroxyanthranilate <=> 2-Amino-3-carboxymuconate semialdehyde. 3-Hydroxyanthranilate + Oxygen <=> 2-Amino-3-carboxymuconate semialdehyde (R02665, EC 1.13.11.6). Catalysed by 3-hydroxyanthranilate 3,4-dioxygenase: nbaC (DAIF1_26970).
6. 2-Amino-3-carboxymuconate semialdehyde <=> Quinolinate. Quinolinate + H2O <=> 2-Amino-3-carboxymuconate semialdehyde (R04293). Non-enzymatic.
7. Quinolinate <=> Nicotinate D-ribonucleotide. Nicotinate D-ribonucleotide + Diphosphate + CO2 <=> Quinolinate + 5-Phospho-alpha-D-ribose 1-diphosphate (R03348, EC 2.4.2.19). Catalysed by nicotinate-nucleotide pyrophosphorylase (carboxylating): nadC (DAIF1_14540).
8. Nicotinate D-ribonucleotide <=> Deamino-NAD+. ATP + Nicotinate D-ribonucleotide <=> Diphosphate + Deamino-NAD+ (R03005, EC 2.7.7.1, 2.7.7.18). Catalysed by nicotinate-nucleotide adenylyltransferase: nadD (DAIF1_30310); HTH-type transcriptional regulator, transcriptional repressor of NAD biosynthesis genes: nadR (DAIF1_03630).
9. Deamino-NAD+ <=> NAD+. ATP + Deamino-NAD+ + L-Glutamine + H2O <=> AMP + Diphosphate + NAD+ + L-Glutamate (R00257, EC 6.3.5.1). Catalysed by NAD+ synthase (glutamine-hydrolysing): nadE (DAIF1_32990).

De novo pyrimidine biosynthesis, glutamine (+ PRPP) => UMP (module M00051, partly present)
1. L-Glutamine <=> Carbamoyl phosphate. 2 ATP + L-Glutamine + HCO3- + H2O <=> 2 ADP + Orthophosphate + L-Glutamate + Carbamoyl phosphate (R00575, EC 6.3.5.5). Catalysed by carbamoyl-phosphate synthase large subunit: carB (DAIF1_19840); carbamoyl-phosphate synthase small subunit: carA (DAIF1_19820).
2. Carbamoyl phosphate <=> N-Carbamoyl-L-aspartate. Carbamoyl phosphate + L-Aspartate <=> Orthophosphate + N-Carbamoyl-L-aspartate (R01397, EC 2.1.3.2). Catalysed by aspartate carbamoyltransferase catalytic subunit: pyrB (DAIF1_09900).
3. N-Carbamoyl-L-aspartate <=> (S)-Dihydroorotate. (S)-Dihydroorotate + H2O <=> N-Carbamoyl-L-aspartate (R01993, EC 3.5.2.3). Catalysed by dihydroorotase: allB (DAIF1_28390).
4. (S)-Dihydroorotate <=> Orotate. (S)-Dihydroorotate + Quinone <=> Orotate + Hydroquinone (R01868, EC 1.3.5.2). Catalysed by dihydroorotate dehydrogenase: pyrD (DAIF1_18940).
5. Orotate + 5-Phospho-alpha-D-ribose 1-diphosphate <=> Orotidine 5'-phosphate. Orotidine 5'-phosphate + Diphosphate <=> Orotate + 5-Phospho-alpha-D-ribose 1-diphosphate (R01870, EC 2.4.2.10). Catalysed by orotate phosphoribosyltransferase: pyrE (DAIF1_03380).
6. Orotidine 5'-phosphate <=> UMP. Orotidine 5'-phosphate <=> UMP + CO2 (R00965, EC 4.1.1.23). Catalysed by orotidine-5'-phosphate decarboxylase: pyrF (DAIF1_00660).

Ubiquinone biosynthesis, prokaryotes, chorismate (+ polyprenyl-PP) => ubiquinol (module M00117, partly present)
1. Chorismate <=> 4-Hydroxybenzoate. Reaction R01302. No gene is listed for this step.
2. 4-Hydroxybenzoate + all-trans-Polyprenyl diphosphate <=> 4-Hydroxy-3-polyprenylbenzoate. all-trans-Polyprenyl diphosphate + 4-Hydroxybenzoate <=> 4-Hydroxy-3-polyprenylbenzoate + Diphosphate (R05000, EC 2.5.1.39). Catalysed by 4-hydroxybenzoate polyprenyltransferase: ubiA (DAIF1_39540).
3. 4-Hydroxy-3-polyprenylbenzoate <=> 2-Polyprenylphenol. Reaction R04985. No gene is listed for this step.
4. 2-Polyprenylphenol <=> 2-Polyprenyl-6-hydroxyphenol. Reaction R08768. No gene is listed for this step.
5. 2-Polyprenyl-6-hydroxyphenol <=> 2-Polyprenyl-6-methoxyphenol. 2-Polyprenyl-6-hydroxyphenol + S-Adenosyl-L-methionine <=> 2-Polyprenyl-6-methoxyphenol + S-Adenosyl-L-homocysteine (R08769, EC 2.1.1.222). Catalysed by 2-polyprenyl-6-hydroxyphenyl methylase / 3-demethylubiquinone-9 3-methyltransferase: ubiG (DAIF1_28430).
6. 2-Polyprenyl-6-methoxyphenol <=> 2-Methoxy-6-all-trans-polyprenyl-1,4-benzoquinol. 2-Polyprenyl-6-methoxyphenol + Oxygen <=> 2-Methoxy-6-all-trans-polyprenyl-1,4-benzoquinol + H2O (R12658, EC 1.14.13.-). Catalysed by 2-octaprenyl-6-methoxyphenol hydroxylase: ubiH_1 (DAIF1_07350).
7. 2-Methoxy-6-all-trans-polyprenyl-1,4-benzoquinol <=> 5-Methoxy-2-methyl-3-(all-trans-polyprenyl)benzene-1,4-diol. S-Adenosyl-L-methionine + 2-Methoxy-6-all-trans-polyprenyl-1,4-benzoquinol <=> S-Adenosyl-L-homocysteine + 5-Methoxy-2-methyl-3-(all-trans-polyprenyl)benzene-1,4-diol (R09737, EC 2.1.1.201). Catalysed by demethylmenaquinone methyltransferase / 2-methoxy-6-polyprenyl-1,4-benzoquinol methylase: ubiE_5 (DAIF1_35860).
8. 5-Methoxy-2-methyl-3-(all-trans-polyprenyl)benzene-1,4-diol <=> 3-Demethylubiquinol. 5-Methoxy-2-methyl-3-(all-trans-polyprenyl)benzene-1,4-diol + Reduced acceptor + Oxygen <=> 3-Demethylubiquinol + Acceptor + H2O (R12067, EC 1.14.99.60). Catalysed by 3-demethoxyubiquinol 3-hydroxylase: ubiF (DAIF1_07360); 3-demethoxyubiquinol 3-hydroxylase: coq7 (DAIF1_38390).
9. 3-Demethylubiquinol <=> Ubiquinol. S-Adenosyl-L-methionine + 3-Demethylubiquinol <=> S-Adenosyl-L-homocysteine + Ubiquinol (R12657, EC 2.1.1.64). Catalysed by 2-polyprenyl-6-hydroxyphenyl methylase / 3-demethylubiquinone-9 3-methyltransferase: ubiG.

Xylene degradation, xylene => methylbenzoate (module M00537, partly present)
1. p-Xylene <=> 4-Methylbenzyl alcohol. Reaction R05288. No gene is listed for this step.
2. 4-Methylbenzyl alcohol <=> p-Tolualdehyde. 4-Methylbenzyl alcohol + NAD+ <=> p-Tolualdehyde + NADH + H+ (R05282, EC 1.1.1.90). Catalysed by aryl-alcohol dehydrogenase: xylB_2 (DAIF1_36130).
3. p-Tolualdehyde <=> Toluate. p-Tolualdehyde + NADP+ + H2O <=> Toluate + NADPH + H+ (R05289, EC 1.2.1.28). Catalysed by benzaldehyde dehydrogenase (NAD): xylC (DAIF1_36140).
4. New starting compound: o-Xylene <=> 2-Methylbenzyl alcohol. Reaction R05442. No gene is listed for this step.
5. 2-Methylbenzyl alcohol <=> 2-Methylbenzaldehyde. 2-Methylbenzyl alcohol + NAD+ <=> 2-Methylbenzaldehyde + NADH + H+ (R05348, EC 1.1.1.90). Catalysed by aryl-alcohol dehydrogenase: xylB_2.
6. 2-Methylbenzaldehyde <=> o-Toluate. 2-Methylbenzaldehyde + NADP+ + H2O <=> o-Toluate + NADPH + H+ (R05663, EC 1.2.1.28). Catalysed by benzaldehyde dehydrogenase (NAD): xylC.
7. New starting compound: m-Xylene <=> 3-Methylbenzyl alcohol. Reaction R05443. No gene is listed for this step.
8. 3-Methylbenzyl alcohol <=> 3-Methylbenzaldehyde. 3-Methylbenzyl alcohol + NAD+ <=> 3-Methylbenzaldehyde + NADH + H+ (R05347, EC 1.1.1.90). Catalysed by aryl-alcohol dehydrogenase: xylB_2.
9. 3-Methylbenzaldehyde <=> m-Methylbenzoate. 3-Methylbenzaldehyde + NADP+ + H2O <=> m-Methylbenzoate + NADPH + H+ (R05664, EC 1.2.1.28). Catalysed by benzaldehyde dehydrogenase (NAD): xylC.

Thiamine biosynthesis, prokaryotes, AIR (+ DXP/tyrosine) => TMP/TPP (module M00127, partly present)
1. Sulfur-carrier protein <=> Adenylyl-[sulfur-carrier protein]. Reaction R07459. No gene is listed for this step.
2. Adenylyl-[sulfur-carrier protein] <=> Thiocarboxy-[sulfur-carrier protein]. Reaction R07461. No gene is listed for this step.
3. New starting compound: L-Tyrosine <=> Iminoglycine. Reaction R10246. No gene is listed for this step.
4. 1-Deoxy-D-xylulose 5-phosphate + Iminoglycine + Thiocarboxy-[sulfur-carrier protein] <=> 2-[(2R,5Z)-2-Carboxy-4-methylthiazol-5(2H)-ylidene]ethyl phosphate. 1-Deoxy-D-xylulose 5-phosphate + Iminoglycine + Thiocarboxy-[sulfur-carrier protein] <=> 2-[(2R,5Z)-2-Carboxy-4-methylthiazol-5(2H)-ylidene]ethyl phosphate + Sulfur-carrier protein + 2 H2O (R10247, EC 2.8.1.10). Catalysed by thiazole synthase: thiG (DAIF1_33200).
5. 2-[(2R,5Z)-2-Carboxy-4-methylthiazol-5(2H)-ylidene]ethyl phosphate <=> 2-(2-Carboxy-4-methylthiazol-5-yl)ethyl phosphate. Reaction R09977. No gene is listed for this step.
6. New starting compound: Aminoimidazole ribotide <=> 4-Amino-2-methyl-5-(phosphooxymethyl)pyrimidine. Aminoimidazole ribotide + S-Adenosyl-L-methionine <=> 4-Amino-2-methyl-5-(phosphooxymethyl)pyrimidine + 5'-Deoxyadenosine + L-Methionine + Formate + CO (R03472, EC 4.1.99.17). Catalysed by phosphomethylpyrimidine synthase: thiC (DAIF1_34430).
7. 4-Amino-2-methyl-5-(phosphooxymethyl)pyrimidine <=> 4-Amino-5-hydroxymethyl-2-methylpyrimidine diphosphate. ATP + 4-Amino-2-methyl-5-(phosphooxymethyl)pyrimidine <=> ADP + 4-Amino-5-hydroxymethyl-2-methylpyrimidine diphosphate (R04509, EC 2.7.4.7). Catalysed by hydroxymethylpyrimidine/phosphomethylpyrimidine kinase: thiD (DAIF1_15920).
8. 4-Amino-5-hydroxymethyl-2-methylpyrimidine diphosphate + 2-(2-Carboxy-4-methylthiazol-5-yl)ethyl phosphate <=> Thiamin monophosphate. 4-Amino-5-hydroxymethyl-2-methylpyrimidine diphosphate + 2-(2-Carboxy-4-methylthiazol-5-yl)ethyl phosphate <=> Thiamin monophosphate + Diphosphate + CO2 (R10712, EC 2.5.1.3). Catalysed by thiamine-phosphate pyrophosphorylase: thiE_2 (DAIF1_34080).
9. Thiamin monophosphate <=> Thiamin diphosphate. ATP + Thiamin monophosphate <=> ADP + Thiamin diphosphate (R00617, EC 2.7.4.16). Catalysed by thiamine-monophosphate kinase: thiL (DAIF1_06490).

Pyridoxal phosphate biosynthesis, erythrose-4P => pyridoxal-P (module M00124, partly present)
1. D-Erythrose 4-phosphate <=> 4-Phospho-D-erythronate. Reaction R01825. No gene is listed for this step.
2. 4-Phospho-D-erythronate <=> 2-Oxo-3-hydroxy-4-phosphobutanoate. Reaction R04210. No gene is listed for this step.
3. 2-Oxo-3-hydroxy-4-phosphobutanoate <=> O-Phospho-4-hydroxy-L-threonine. O-Phospho-4-hydroxy-L-threonine + 2-Oxoglutarate <=> 2-Oxo-3-hydroxy-4-phosphobutanoate + L-Glutamate (R05085, EC 2.6.1.52). Catalysed by phosphoserine aminotransferase: serC (DAIF1_26420).
